Glycolysis / Gluconeogenesis in an organism or community that the file does not name
Subsystem of 892 (emmaatlls/git_repository_emma), a genome-scale metabolic model of an organism or community that the file does not name. It holds 18 reactions and 29 genes.
The model file names no subsystems; reactions are grouped by the subsystem or pathway that their identifiers have in BiGG, VMH, KEGG or MetaCyc, so a group may be only a fragment of its pathway.

1. Enolase (ENO), EC 4.2.1.11
   D-Glycerate 2-phosphate <-> H2O + Phosphoenolpyruvate  (cytosol)
   Genes: OIDAAP_06331

2. Pyruvate kinase (PYK), EC 2.7.1.40
   ADP + H+ + Phosphoenolpyruvate -> ATP + Pyruvate  (cytosol)
   Genes: OIDAAP_04438 or OIDAAP_06388

3. L-lactate dehydrogenase (LDH_L), EC 1.1.1.27
   L-Lactate + NAD+ <-> H+ + NADH + Pyruvate  (cytosol)
   Genes: OIDAAP_05247

4. Pyruvate dehydrogenase (PDH), EC 1.2.1.51, 1.2.4.1, 1.8.1.4, 2.3.1.12
   CoA + NAD+ + Pyruvate -> Acetyl-CoA + CO2 + NADH  (cytosol)
   Genes: OIDAAP_02649 or OIDAAP_02966 or OIDAAP_03920

5. Fructose-bisphosphate aldolase (FBA), EC 4.1.2.13
   D-Fructose 1,6-bisphosphate <-> Dihydroxyacetone phosphate + Glyceraldehyde 3-phosphate  (cytosol)
   Genes: OIDAAP_04740

6. Triose-phosphate isomerase (TPI), EC 5.3.1.1
   Dihydroxyacetone phosphate <-> Glyceraldehyde 3-phosphate  (cytosol)
   Genes: OIDAAP_04741 or OIDAAP_06441

7. Glyceraldehyde-3-phosphate dehydrogenase (GAPD), EC 1.2.1.12, 1.2.1.59
   Glyceraldehyde 3-phosphate + NAD+ + Phosphate <-> 3-Phospho-D-glyceroyl phosphate + H+ + NADH  (cytosol)
   Genes: OIDAAP_04743

8. Glyceraldehyde-3-phosphate dehydrogenase (NAD(P)+) (phosphorylating) (GAPDi_nadp), EC 1.2.1.13, 1.2.1.59
   3-Phospho-D-glyceroyl phosphate + H+ + NADPH -> Glyceraldehyde 3-phosphate + NADP+ + Phosphate  (cytosol)
   Genes: OIDAAP_04227

9. GD3P2
   Glyceraldehyde 3-phosphate + H2O + NADP+ -> 3-Phospho-D-glycerate + 2 H+ + NADPH  (cytosol)
   Genes: OIDAAP_03299

10. Phosphoglycerate kinase (PGK), EC 2.7.2.3
   3-Phospho-D-glycerate + ATP <-> 3-Phospho-D-glyceroyl phosphate + ADP  (cytosol)
   Genes: OIDAAP_04741

11. Phosphoglycerate mutase (PGM), EC 5.4.2.1, 5.4.2.11, 5.4.2.12
   D-Glycerate 2-phosphate <-> 3-Phospho-D-glycerate  (cytosol)
   Genes: OIDAAP_04787 or OIDAAP_04817 or OIDAAP_05409

12. Fructose-bisphosphatase (FBP), EC 3.1.3.11
   D-Fructose 1,6-bisphosphate + H2O -> D-Fructose 6-phosphate + Phosphate  (cytosol)
   Genes: OIDAAP_00180 or OIDAAP_01472

13. Glucose-6-phosphate isomerase (PGI), EC 5.3.1.9
   D-Glucose 6-phosphate <-> D-Fructose 6-phosphate  (cytosol)
   Genes: OIDAAP_02474

14. Aldose 1-epimerase (glucose) (GALM1)
   D-Glucose (glc__bD_c) <-> D-Glucose (glc__D_c)  (cytosol)
   Genes: OIDAAP_02112

15. Hexokinase (D-glucose:ATP) (HEX1), EC 2.7.1.1, 2.7.1.2
   ATP + D-Glucose -> ADP + D-Glucose 6-phosphate + H+  (cytosol)
   Genes: OIDAAP_02808 or OIDAAP_02815 or OIDAAP_04024 or OIDAAP_04976

16. Glycine-cleavage complex (GCCc), EC 1.8.1.4
   Dihydrolipolprotein H2S2X + NAD+ -> H+ + Lipoylprotein S2X + NADH  (cytosol)
   Genes: OIDAAP_02649 or OIDAAP_02966 or (OIDAAP_02415 and OIDAAP_02416 and OIDAAP_02966) or (OIDAAP_02415 and OIDAAP_02416 and OIDAAP_02417 and OIDAAP_02966)

17. Glucose-1-phosphate adenylyltransferase (GLGC), EC 2.7.7.27
   ATP + D-Glucose 1-phosphate + H+ -> ADPglucose + Diphosphate  (cytosol)
   Genes: OIDAAP_04411

18. Phosphoenolpyruvate carboxykinase (GTP) (PEPCK_re), EC 4.1.1.32
   GTP + Oxaloacetate -> CO2 + GDP + Phosphoenolpyruvate  (cytosol)
   Genes: OIDAAP_03563